A KEGG organism pathway
Organism: Streptococcus suis A7 (serotype 2) (Prokaryotes > Bacteria > Bacilli > Streptococcus)
Derived from the reference map by orthology, which does not show that the pathway is active here.

[Reactions]
* Oxaloacetate + Propanoyl-CoA <=> 2-Methylcitrate. 2-Methylcitrate + CoA <=> Propanoyl-CoA + Oxaloacetate + H2O (R00931, EC 2.3.3.5). Catalysed by 2-methylcitrate synthase: SSUA7_1055.
* (Z)-But-2-ene-1,2,3-tricarboxylate <=> (2S,3R)-3-Hydroxybutane-1,2,3-tricarboxylate. (2S,3R)-3-Hydroxybutane-1,2,3-tricarboxylate <=> (Z)-But-2-ene-1,2,3-tricarboxylate + H2O (R04425, EC 4.2.1.99). Catalysed by aconitate hydratase A / 2-methylisocitrate dehydratase: SSUA7_1056.
* Propanoyl phosphate <=> Propanoyl-CoA. Propanoyl-CoA + Orthophosphate <=> Propanoyl phosphate + CoA (R00921, EC 2.3.1.8). Catalysed by phosphate acetyltransferase: eutD (SSUA7_0928).
* 2-Oxobutanoate <=> Propanoyl-CoA. 2-Oxobutanoate + CoA <=> Propanoyl-CoA + Formate (R06987, EC 2.3.1.54). Catalysed by formate C-acetyltransferase: SSUA7_0190.
* Enzyme N6-(dihydrolipoyl)lysine => Enzyme N6-(lipoyl)lysine. Enzyme N6-(dihydrolipoyl)lysine + NAD+ <=> Enzyme N6-(lipoyl)lysine + NADH + H+ (R07618, EC 1.8.1.4). Catalysed by dihydrolipoyl dehydrogenase: SSUA7_1658.
* Propanoate <=> Propanoyl phosphate. ATP + Propanoate <=> ADP + Propanoyl phosphate (R01353, EC 2.7.2.1). Catalysed by acetate kinase: ackA (SSUA7_0130).
* Acetyl-CoA => Malonyl-CoA. ATP + Acetyl-CoA + HCO3- <=> ADP + Orthophosphate + Malonyl-CoA (R00742, EC 6.4.1.2). Catalysed by acetyl-CoA carboxylase, biotin carboxylase subunit: SSUA7_1620; acetyl-CoA carboxylase carboxyl transferase subunit alpha: SSUA7_1618; acetyl-CoA carboxylase carboxyl transferase subunit beta: SSUA7_1619; acetyl-CoA carboxylase biotin carboxyl carrier protein: SSUA7_1622.
* 2-Hydroxybutanoic acid <=> 2-Oxobutanoate. 2-Hydroxybutanoic acid + NAD+ <=> 2-Oxobutanoate + NADH + H+ (R01000, EC 1.1.1.27). Catalysed by L-lactate dehydrogenase: ldh (SSUA7_0942).
* Hydroxyacetone => Propane-1,2-diol. Propane-1,2-diol + NAD+ <=> Hydroxyacetone + NADH + H+ (R10717, EC 1.1.1.6). Catalysed by glycerol dehydrogenase: gldA (SSUA7_0666).
* (S)-Lactaldehyde <=> Methylglyoxal. (S)-Lactaldehyde + NAD+ <=> Methylglyoxal + NADH + H+ (R10715, EC 1.1.1.6). Catalysed by glycerol dehydrogenase: gldA.

[Compounds on the reference map, across all species]
Acetyl-CoA; Oxaloacetate; Succinate; Thiamin diphosphate; Malonyl-CoA; Succinyl-CoA; beta-Alanine; Propanoyl-CoA; 2-Oxobutanoate; Glycerone phosphate; Propanoate; (S)-Lactate; 3-Oxopropanoate; (S)-Lactaldehyde; Propanal; Acrylic acid; Methylglyoxal; Propane-1,2-diol; (S)-Methylmalonyl-CoA; Propynoate; Lactoyl-CoA; Propenoyl-CoA; 3-Hydroxypropanoate; (R)-Methylmalonyl-CoA; Methylmalonate; 2-Methylcitrate; beta-Alanyl-CoA; Propanoyl phosphate; (Z)-But-2-ene-1,2,3-tricarboxylate; (2S,3R)-3-Hydroxybutane-1,2,3-tricarboxylate; Hydroxyacetone; 3-Hydroxypropionyl-CoA; Propane-1-ol; Propionyladenylate; 2-Hydroxybutanoic acid; 3-Oxopropionyl-CoA; (S)-Methylmalonate semialdehyde; Enzyme N6-(lipoyl)lysine; Enzyme N6-(dihydrolipoyl)lysine; 2-(alpha-Hydroxypropyl)thiamine diphosphate; Enzyme N6-(S-propyldihydrolipoyl)lysine; 2-Methyl-trans-aconitate

The pathway described above: Propanoate metabolism - Streptococcus suis A7 (serotype 2)
KEGG pathway ssf00640
Class: Metabolism > Carbohydrate metabolism

[Related pathways]
* Glycolysis / Gluconeogenesis; Citrate cycle (TCA cycle); Glycine, serine and threonine metabolism; Cysteine and methionine metabolism; Valine, leucine and isoleucine degradation; Pyruvate metabolism; C5-Branched dibasic acid metabolism; Pantothenate and CoA biosynthesis
